Reactions with no subsystem in Thiocystis violascens DSM 198 (part 1 of 2)
Subsystem of KBase model GCF_000227745.2, a genome-scale metabolic model of Thiocystis violascens DSM 198. It holds 210 reactions and 187 genes.

reaction | equation | compartment | EC | gene rule | PMID
rxn05250_c0: FACOAL160(ISO) | ATP + CoA + fa6 → PPi + AMP + fa6coa | cytosol | 6.2.1.3 | THIVI_RS17535 and THIVI_RS08715 and THIVI_RS18160 and THIVI_RS04820 | -
rxn10219_c0: isohexadecanoyl-1-acylglycerol-3-phosphate O-acyltransferase | fa6coa + 1-isohexadecanoyl-sn-glycerol 3-phosphate → CoA + H+ + 1,2-diisohexadecanoyl-sn-glycerol 3-phosphate | cytosol | 2.3.1.51 | THIVI_RS18275 and THIVI_RS15950 and THIVI_RS13740 | -
rxn10225_c0: isohexadecanoyl-phosphatidate cytidylyltransferase | CTP + 1,2-diisohexadecanoyl-sn-glycerol 3-phosphate ⇌ PPi + H+ + CDP-1,2-diisohexadecanoylglycerol | cytosol | 2.7.7.41 | THIVI_RS13365 and THIVI_RS15955 | -
rxn10231_c0: isohexadecanoyl-CDPdiacylglycerol-serine O-phosphatidyltransferase | L-Serine + CDP-1,2-diisohexadecanoylglycerol → CMP + 2 H+ + Diisohexadecanoylphosphatidylserine | cytosol | 2.7.8.8 | THIVI_RS05475 | -
rxn10237_c0: isohexadecanoyl-phosphatidylserine decarboxylase | 2 H+ + Diisohexadecanoylphosphatidylserine ⇌ CO2 + Diisohexadecanoylphosphatidylethanolamine | cytosol | 4.1.1.65 | THIVI_RS06435 | -
rxn10264_c0: isohexadecanoyl-CDPdiacylglycerol:sn-glycerol-3-phosphate 3-phosphatidyltransferase | Glycerol-3-phosphate + CDP-1,2-diisohexadecanoylglycerol ⇌ CMP + Diisohexadecanoylphosphatidylglycerophosphate | cytosol | 2.7.8.5 | THIVI_RS21105 and THIVI_RS15945 | -
rxn10270_c0: isohexadecanoyl-Phosphatidylglycerophosphate phosphohydrolase | H2O + Diisohexadecanoylphosphatidylglycerophosphate → Phosphate + H+ + Diisohexadecanoylphosphatidylglycerol | cytosol | 3.1.3.27 | THIVI_RS18265 | -
rxn10342_c0: isohexadecanoyl-cardiolipin synthase | 2 Diisohexadecanoylphosphatidylglycerol ⇌ Glycerol + Isohexadecanoylcardiolipin (B. subtilis) | cytosol | - | THIVI_RS00675 and THIVI_RS10730 | -
rxn10336_c0: stearoyl-cardiolipin synthase | 2 Phosphatidylglycerol dioctadecanoyl ⇌ Glycerol + Stearoylcardiolipin (B. subtilis) | cytosol | - | THIVI_RS00675 and THIVI_RS10730 | -
rxn10337_c0: isoheptadecanoyl-cardiolipin synthase | 2 Diisoheptadecanoylphosphatidylglycerol ⇌ Glycerol + Isoheptadecanoylcardiolipin (B. subtilis) | cytosol | - | THIVI_RS00675 and THIVI_RS10730 | -
rxn10338_c0: anteisoheptadecanoyl-cardiolipin synthase | 2 Dianteisoheptadecanoylphosphatidylglycerol ⇌ Glycerol + Anteisoheptadecanoylcardiolipin (B. subtilis) | cytosol | - | THIVI_RS00675 and THIVI_RS10730 | -
rxn10335_c0: myristoyl-cardiolipin synthase | 2 Phosphatidylglycerol ditetradecanoyl ⇌ Glycerol + Myristoylcardiolipin (B. subtilis) | cytosol | - | THIVI_RS00675 and THIVI_RS10730 | -
rxn10340_c0: isopentadecanoyl-cardiolipin synthase | 2 Diisopentadecanoylphosphatidylglycerol ⇌ Glycerol + Isopentadecanoylcardiolipin (B. subtilis) | cytosol | - | THIVI_RS00675 and THIVI_RS10730 | -
rxn10334_c0: palmitoyl-cardiolipin synthase | 2 Phosphatidylglycerol dihexadecanoyl ⇌ Glycerol + Palmitoylcardiolipin (B. subtilis) | cytosol | - | THIVI_RS00675 and THIVI_RS10730 | -
rxn10339_c0: isotetradecanoyl-cardiolipin synthase | 2 Diisotetradecanoylphosphatidylglycerol ⇌ Glycerol + Isotetradecanoylcardiolipin (B. subtilis) | cytosol | - | THIVI_RS00675 and THIVI_RS10730 | -
rxn10341_c0: anteisopentadecanoyl-cardiolipin synthase | 2 Dianteisopentadecanoylphosphatidylglycerol ⇌ Glycerol + Anteisopentadecanoylcardiolipin (B. subtilis) | cytosol | - | THIVI_RS00675 and THIVI_RS10730 | -
bio1_biomass: GramNegativeBiomass auto biomass | 35.5403 H2O + 40.1102 ATP + 0.00309647 NAD + 0.00309647 NADP + 0.00309647 CoA + 0.00309647 FAD + 0.00309647 Pyridoxal phosphate + 0.00309647 S-Adenosyl-L-methionine + 0.219088 L-Glutamate + 0.00309647 Heme + 0.00309647 Mn2+ + 0.50987 Glycine + 0.00309647 Zn2+ + 0.427934 L-Alanine + 0.135407 GTP + 0.285438 L-Lysine + 0.200831 L-Aspartate + 0.00309647 GSH + 0.00309647 Sulfate + 0.246697 L-Arginine + 0.0841036 CTP + 0.219088 L-Glutamine + 0.179456 L-Serine + 0.00309647 TPP + 0.00309647 Cu2+ + 0.127801 L-Methionine + 0.0908319 UTP + 0.00309647 Ca2+ + 0.0472019 L-Tryptophan + 0.154519 L-Phenylalanine + 0.120677 L-Tyrosine + 0.0761465 L-Cysteine + 0.00309647 Tetrahydrofolate + 0.00309647 Cl- + 0.375389 L-Leucine + 0.0119819 dATP + 0.00309647 Putrescine + 0.0792636 L-Histidine + 0.184355 L-Proline + 0.200831 L-Asparagine + 0.00309647 Co2+ + 0.352233 L-Valine + 0.211073 L-Threonine + 0.00309647 Calomide + 0.00309647 10-Formyltetrahydrofolate + 0.00309647 K+ + 0.00309647 Riboflavin + 0.0200553 dGTP + 0.00309647 Mg + 0.00309647 Spermidine + 0.241799 L-Isoleucine + 0.00309647 5-Methyltetrahydrofolate + 0.0200553 dCTP + 0.0119819 TTP + 0.00309647 Siroheme + 0.0250106 Bactoprenyl diphosphate + 0.00309647 Fe2+ + 0.00309647 fe3 + 0.00309647 ACP + 0.00309647 2-Demethylmenaquinone 8 + 0.0250106 core oligosaccharide lipid A + 0.00309647 Menaquinone 8 + 0.010648 phosphatidylethanolamine dioctadecanoyl + 0.010648 Phosphatidylglycerol dioctadecanoyl + 0.00309647 Ubiquinone-8 + 0.0250106 Peptidoglycan polymer (n subunits) + 0.010648 Diisoheptadecanoylphosphatidylethanolamine + 0.010648 Dianteisoheptadecanoylphosphatidylethanolamine + 0.010648 Diisoheptadecanoylphosphatidylglycerol + 0.010648 Dianteisoheptadecanoylphosphatidylglycerol + 0.010648 Stearoylcardiolipin (B. subtilis) + 0.010648 Isoheptadecanoylcardiolipin (B. subtilis) + 0.010648 Anteisoheptadecanoylcardiolipin (B. subtilis) + Protein biosynthesis + DNA replication + RNA transcription → 40 ADP + 39.9969 Phosphate + 0.484592 PPi + 40 H+ + 0.00309647 Dimethylbenzimidazole + 0.00309647 Cobinamide + Biomass + 0.00309647 apo-ACP + 0.0250106 Peptidoglycan polymer (n-1 subunits) | cytosol | - | - | -
rxn10195_c0: Teichoic acid (glucose substituted) export | Prenol-45n teichoic acid-glucose substituted + Peptidoglycan polymer (n-1 subunits) ⇌ H+ + Undecaprenylphosphate + glycerol teichoic acid (n=45), linked, glucose substituted | cytosol | 3.6.3.40 | THIVI_RS13010 and THIVI_RS19530 | -
rxn10194_c0: Teichoic acid (unsubstituted) export | Prenol-45n teichoic acid + Peptidoglycan polymer (n-1 subunits) ⇌ H+ + Undecaprenylphosphate + glycerol teichoic acid (n=45), linked, unsubstituted | cytosol | 3.6.3.40 | THIVI_RS13010 and THIVI_RS19530 | -
rxn10196_c0: Teichoic acid (D-alanine substituted) export | Prenol-45n teichoic acid-alanine substituted + Peptidoglycan polymer (n-1 subunits) ⇌ H+ + Undecaprenylphosphate + glycerol teichoic acid (n=45), linked, D-ala substituted | cytosol | 3.6.3.40 | THIVI_RS13010 and THIVI_RS19530 | -
rxn10199_c0: Peptidoglycan subunit synthesis | Undecaprenyl-diphospho-N-acetylmuramoyl--N-acetylglucosamine-L-ala-D-glu-meso-2-6-diaminopimeloyl-D-ala-D-ala + Peptidoglycan polymer (n-1 subunits) ⇌ Bactoprenyl diphosphate + Peptidoglycan polymer (n subunits) | cytosol | - | THIVI_RS03370 and THIVI_RS16225 and THIVI_RS12120 | -
rxn10258_c0: isohexadecanoyl-Diacylglycerol kinase | ATP + 1,2-Diisohexadecanoyl-sn-glycerol ⇌ ADP + 1,2-diisohexadecanoyl-sn-glycerol 3-phosphate | cytosol | 2.7.1.107 | THIVI_RS08920 | -
rxn10210_c0: isohexadecanoyl-glycerol-3-phosphate O-acyltransferase | Glycerol-3-phosphate + fa6coa → CoA + 1-isohexadecanoyl-sn-glycerol 3-phosphate | cytosol | 2.3.1.15 | THIVI_RS00095 and THIVI_RS19700 | -
rxn05456_c0: 14-methyl-pentadecanoyl-ACP:[acyl-carrier-protein] transferase | CoA + 2 H+ + 14-methyl-pentadecanoyl-ACP ⇌ fa6coa + ACP | cytosol | 2.3.1.0 | THIVI_RS00105 | -
rxn05457_c0: [Acyl-carrier-protein] acetyltransferase | CoA + Myristoyl-ACP ⇌ Myristoyl-CoA + ACP | cytosol | - | THIVI_RS00105 | -
rxn10203_c0: myristoyl-glycerol-3-phosphate O-acyltransferase | Glycerol-3-phosphate + Myristoyl-CoA → CoA + 1-tetradecanoyl-sn-glycerol 3-phosphate | cytosol | 2.3.1.15 | THIVI_RS00095 and THIVI_RS19700 | -
rxn10212_c0: myristoyl-1-acylglycerol-3-phosphate O-acyltransferase | H+ + Myristoyl-CoA + 1-tetradecanoyl-sn-glycerol 3-phosphate → CoA + 1,2-ditetradecanoyl-sn-glycerol 3-phosphate | cytosol | 2.3.1.51 | THIVI_RS13740 and THIVI_RS15950 and THIVI_RS18275 | -
rxn05459_c0: stearyl-ACP:[acyl-carrier-protein] transferase | CoA + H+ + Octodecanoyl-ACP ⇌ strcoa + ACP | cytosol | 2.3.1.3 | THIVI_RS00105 | -
rxn10213_c0: stearoyl-1-acylglycerol-3-phosphate O-acyltransferase | H+ + strcoa + 1-octadecanoyl-sn-glycerol 3-phosphate → CoA + 1,2-dioctadecanoyl-sn-glycerol 3-phosphate | cytosol | 2.3.1.51 | THIVI_RS18275 and THIVI_RS15950 and THIVI_RS13740 | -
rxn05453_c0: 13-methyl-tetra-decanoyl-ACP:[acyl-carrier-protein] transferase | CoA + 2 H+ + 13-methyl-tetra-decanoyl-ACP ⇌ fa3coa + ACP | cytosol | 2.3.1.0 | THIVI_RS00105 | -
rxn10208_c0: isopentadecanoyl-glycerol-3-phosphate O-acyltransferase | Glycerol-3-phosphate + fa3coa → CoA + 1-isopentadecanoyl-sn-glycerol 3-phosphate | cytosol | 2.3.1.15 | THIVI_RS00095 and THIVI_RS19700 | -
rxn10217_c0: isopentadecanoyl-1-acylglycerol-3-phosphate O-acyltransferase | fa3coa + 1-isopentadecanoyl-sn-glycerol 3-phosphate → CoA + H+ + 1,2-diisopentadecanoyl-sn-glycerol 3-phosphate | cytosol | 2.3.1.51 | THIVI_RS18275 and THIVI_RS15950 and THIVI_RS13740 | -
rxn10256_c0: isopentadecanoyl-Diacylglycerol kinase | ATP + 1,2-Diisopentadecanoyl-sn-glycerol ⇌ ADP + 1,2-diisopentadecanoyl-sn-glycerol 3-phosphate | cytosol | 2.7.1.107 | THIVI_RS08920 | -
rxn10223_c0: isopentadecanoyl-phosphatidate cytidylyltransferase | CTP + 1,2-diisopentadecanoyl-sn-glycerol 3-phosphate ⇌ PPi + H+ + CDP-1,2-diisopentadecanoylglycerol | cytosol | 2.7.7.41 | THIVI_RS13365 and THIVI_RS15955 | -
rxn10262_c0: isopentadecanoyl-CDPdiacylglycerol:sn-glycerol-3-phosphate 3-phosphatidyltransferase | Glycerol-3-phosphate + CDP-1,2-diisopentadecanoylglycerol ⇌ CMP + Diisopentadecanoylphosphatidylglycerophosphate | cytosol | 2.7.8.5 | THIVI_RS21105 and THIVI_RS15945 | -
rxn10268_c0: isopentadecanoyl-Phosphatidylglycerophosphate phosphohydrolase | H2O + Diisopentadecanoylphosphatidylglycerophosphate → Phosphate + H+ + Diisopentadecanoylphosphatidylglycerol | cytosol | 3.1.3.27 | THIVI_RS18265 | -
rxn10229_c0: isopentadecanoyl-CDPdiacylglycerol-serine O-phosphatidyltransferase | L-Serine + CDP-1,2-diisopentadecanoylglycerol → CMP + 2 H+ + Diisopentadecanoylphosphatidylserine | cytosol | 2.7.8.8 | THIVI_RS05475 | -
rxn10235_c0: isopentadecanoyl-phosphatidylserine decarboxylase | 2 H+ + Diisopentadecanoylphosphatidylserine ⇌ CO2 + Diisopentadecanoylphosphatidylethanolamine | cytosol | 4.1.1.65 | THIVI_RS06435 | -
rxn05358_c0: 2-methylbutanoyl-CoA:[acyl-carrier-protein] transferase | 2-Methylbutyryl-CoA + ACP ⇌ CoA + H+ + 2-methylbutyryl-ACP | cytosol | 2.3.1.0 | THIVI_RS00105 | -
rxn05359_c0: 4-methyl-3-oxo-hexanoyl-ACP:malonyl-[acyl-carrier-protein] C-acyltransferase (decarboxylating) | Malonyl-acyl-carrierprotein- + 2-methylbutyryl-ACP → CO2 + ACP + 4-methyl-3-oxo-hexanoyl-ACP | cytosol | 2.3.1.0 | THIVI_RS00120 and THIVI_RS00100 | -
rxn05408_c0: 2-methylpropionyl-CoA:[acyl-carrier-protein] transferase | Isobutyryl-CoA + ACP ⇌ CoA + H+ + isobutyryl-ACP | cytosol | 2.3.1.0 | THIVI_RS00105 | -
rxn05409_c0: 2-methylpropionyl-ACP:malonyl-[acyl-carrier-protein] C-acyltransferase (decarboxylating) | Malonyl-acyl-carrierprotein- + isobutyryl-ACP → CO2 + ACP + 4-methyl-3-oxo-pentanoyl-ACP | cytosol | 2.3.1.0 | THIVI_RS00120 and THIVI_RS00100 | -
rxn05452_c0: 14-methyl-hexa-decanoyl-ACP:[acyl-carrier-protein] transferase | CoA + 2 H+ + 14-methyl-hexa-decanoyl-ACP ⇌ fa12coa + ACP | cytosol | 2.3.1.0 | THIVI_RS00105 | -
rxn10215_c0: anteisoheptadecanoyl-1-acylglycerol-3-phosphate O-acyltransferase | fa12coa + 1-anteisoheptadecanoyl-sn-glycerol 3-phosphate → CoA + H+ + 1,2-dianteisoheptadecanoyl-sn-glycerol 3-phosphate | cytosol | 2.3.1.51 | THIVI_RS18275 and THIVI_RS15950 and THIVI_RS13740 | -
rxn10254_c0: anteisoheptadecanoyl-Diacylglycerol kinase | ATP + 1,2-Dianteisoheptadecanoyl-sn-glycerol ⇌ ADP + 1,2-dianteisoheptadecanoyl-sn-glycerol 3-phosphate | cytosol | 2.7.1.107 | THIVI_RS08920 | -
rxn10221_c0: anteisoheptadecanoyl-phosphatidate cytidylyltransferase | CTP + 1,2-dianteisoheptadecanoyl-sn-glycerol 3-phosphate ⇌ PPi + H+ + CDP-1,2-dianteisoheptadecanoylglycerol | cytosol | 2.7.7.41 | THIVI_RS13365 and THIVI_RS15955 | -
rxn10227_c0: anteisoheptadecanoyl-CDPdiacylglycerol-serine O-phosphatidyltransferase | L-Serine + CDP-1,2-dianteisoheptadecanoylglycerol → CMP + 2 H+ + Dianteisoheptadecanoylphosphatidylserine | cytosol | 2.7.8.8 | THIVI_RS05475 | -
rxn10233_c0: anteisoheptadecanoyl-phosphatidylserine decarboxylase | 2 H+ + Dianteisoheptadecanoylphosphatidylserine ⇌ CO2 + Dianteisoheptadecanoylphosphatidylethanolamine | cytosol | 4.1.1.65 | THIVI_RS06435 | -
rxn10260_c0: anteisoheptadecanoyl-CDPdiacylglycerol:sn-glycerol-3-phosphate 3-phosphatidyltransferase | Glycerol-3-phosphate + CDP-1,2-dianteisoheptadecanoylglycerol ⇌ CMP + Dianteisoheptadecanoylphosphatidylglycerophosphate | cytosol | 2.7.8.5 | THIVI_RS21105 and THIVI_RS15945 | -
rxn10266_c0: anteisoheptadecanoyl-Phosphatidylglycerophosphate phosphohydrolase | H2O + Dianteisoheptadecanoylphosphatidylglycerophosphate → Phosphate + H+ + Dianteisoheptadecanoylphosphatidylglycerol | cytosol | 3.1.3.27 | THIVI_RS18265 | -
rxn10206_c0: anteisoheptadecanoyl-glycerol-3-phosphate O-acyltransferase | Glycerol-3-phosphate + fa12coa → CoA + 1-anteisoheptadecanoyl-sn-glycerol 3-phosphate | cytosol | 2.3.1.15 | THIVI_RS00095 and THIVI_RS19700 | -
rxn05451_c0: 12-methyl-tetra-decanoyl-ACP:[acyl-carrier-protein] transferase | CoA + 2 H+ + 12-methyl-tetra-decanoyl-ACP ⇌ fa4coa + ACP | cytosol | 2.3.1.0 | THIVI_RS00105 | -
rxn10209_c0: anteisopentadecanoyl-glycerol-3-phosphate O-acyltransferase | Glycerol-3-phosphate + fa4coa → CoA + 1-anteisopentadecanoyl-sn-glycerol 3-phosphate | cytosol | 2.3.1.15 | THIVI_RS00095 and THIVI_RS19700 | -
rxn10218_c0: anteisopentadecanoyl-1-acylglycerol-3-phosphate O-acyltransferase | fa4coa + 1-anteisopentadecanoyl-sn-glycerol 3-phosphate → CoA + H+ + 1,2-dianteisopentadecanoyl-sn-glycerol 3-phosphate | cytosol | 2.3.1.51 | THIVI_RS13740 and THIVI_RS15950 and THIVI_RS18275 | -
rxn10224_c0: anteisopentadecanoyl-phosphatidate cytidylyltransferase | CTP + 1,2-dianteisopentadecanoyl-sn-glycerol 3-phosphate ⇌ PPi + H+ + CDP-1,2-dianteisopentadecanoylglycerol | cytosol | 2.7.7.41 | THIVI_RS13365 and THIVI_RS15955 | -
rxn10230_c0: anteisopentadecanoyl-CDPdiacylglycerol-serine O-phosphatidyltransferase | L-Serine + CDP-1,2-dianteisopentadecanoylglycerol → CMP + 2 H+ + Dianteisopentadecanoylphosphatidylserine | cytosol | 2.7.8.8 | THIVI_RS05475 | -
rxn10236_c0: anteisopentadecanoyl-phosphatidylserine decarboxylase | 2 H+ + Dianteisopentadecanoylphosphatidylserine ⇌ CO2 + Dianteisopentadecanoylphosphatidylethanolamine | cytosol | 4.1.1.65 | THIVI_RS06435 | -
rxn10263_c0: anteisopentadecanoyl-CDPdiacylglycerol:sn-glycerol-3-phosphate 3-phosphatidyltransferase | Glycerol-3-phosphate + CDP-1,2-dianteisopentadecanoylglycerol ⇌ CMP + Dianteisopentadecanoylphosphatidylglycerophosphate | cytosol | 2.7.8.5 | THIVI_RS21105 and THIVI_RS15945 | -
rxn10269_c0: anteisopentadecanoyl-Phosphatidylglycerophosphate phosphohydrolase | H2O + Dianteisopentadecanoylphosphatidylglycerophosphate → Phosphate + H+ + Dianteisopentadecanoylphosphatidylglycerol | cytosol | 3.1.3.27 | THIVI_RS18265 | -
rxn10257_c0: anteisopentadecanoyl-Diacylglycerol kinase | ATP + 1,2-Dianteisopentadecanoyl-sn-glycerol ⇌ ADP + 1,2-dianteisopentadecanoyl-sn-glycerol 3-phosphate | cytosol | 2.7.1.107 | THIVI_RS08920 | -
rxn05455_c0: 12-methyl-tridecanoyl-ACP:[acyl-carrier-protein] transferase | CoA + 2 H+ + 12-methyl-tridecanoyl-ACP ⇌ fa1coa + ACP | cytosol | 2.3.1.0 | THIVI_RS00105 | -
rxn10216_c0: isotetradecanoyl-1-acylglycerol-3-phosphate O-acyltransferase | fa1coa + 1-isotetradecanoyl-sn-glycerol 3-phosphate → CoA + H+ + 1,2-diisotetradecanoyl-sn-glycerol 3-phosphate | cytosol | 2.3.1.51 | THIVI_RS18275 and THIVI_RS15950 and THIVI_RS13740 | -
rxn10222_c0: isotetradecanoyl-phosphatidate cytidylyltransferase | CTP + 1,2-diisotetradecanoyl-sn-glycerol 3-phosphate ⇌ PPi + H+ + CDP-1,2-diisotetradecanoylglycerol | cytosol | 2.7.7.41 | THIVI_RS13365 and THIVI_RS15955 | -
rxn10228_c0: isotetradecanoyl-CDPdiacylglycerol-serine O-phosphatidyltransferase | L-Serine + CDP-1,2-diisotetradecanoylglycerol → CMP + 2 H+ + Diisotetradecanoylphosphatidylserine | cytosol | 2.7.8.8 | THIVI_RS05475 | -
rxn10234_c0: isotetradecanoyl-phosphatidylserine decarboxylase | 2 H+ + Diisotetradecanoylphosphatidylserine ⇌ CO2 + Diisotetradecanoylphosphatidylethanolamine | cytosol | 4.1.1.65 | THIVI_RS06435 | -
rxn10261_c0: isotetradecanoyl-CDPdiacylglycerol:sn-glycerol-3-phosphate 3-phosphatidyltransferase | Glycerol-3-phosphate + CDP-1,2-diisotetradecanoylglycerol ⇌ CMP + Diisotetradecanoylphosphatidylglycerophosphate | cytosol | 2.7.8.5 | THIVI_RS21105 and THIVI_RS15945 | -
rxn10267_c0: isotetradecanoyl-Phosphatidylglycerophosphate phosphohydrolase | H2O + Diisotetradecanoylphosphatidylglycerophosphate → Phosphate + H+ + Diisotetradecanoylphosphatidylglycerol | cytosol | 3.1.3.27 | THIVI_RS18265 | -
rxn10255_c0: isotetradecanoyl-Diacylglycerol kinase | ATP + 1,2-Diisotetradecanoyl-sn-glycerol ⇌ ADP + 1,2-diisotetradecanoyl-sn-glycerol 3-phosphate | cytosol | 2.7.1.107 | THIVI_RS08920 | -
rxn10207_c0: isotetradecanoyl-glycerol-3-phosphate O-acyltransferase | Glycerol-3-phosphate + fa1coa → CoA + 1-isotetradecanoyl-sn-glycerol 3-phosphate | cytosol | 2.3.1.15 | THIVI_RS00095 and THIVI_RS19700 | -
rxn05454_c0: 15-methyl-hexa-decanoyl-ACP:[acyl-carrier-protein] transferase | CoA + 2 H+ + 15-methyl-hexa-decanoyl-ACP ⇌ fa11coa + ACP | cytosol | 2.3.1.0 | THIVI_RS00105 | -
rxn10205_c0: isoheptadecanoyl-glycerol-3-phosphate O-acyltransferase | Glycerol-3-phosphate + fa11coa → CoA + 1-isoheptadecanoyl-sn-glycerol 3-phosphate | cytosol | 2.3.1.15 | THIVI_RS00095 and THIVI_RS19700 | -
rxn10214_c0: isoheptadecanoyl-1-acylglycerol-3-phosphate O-acyltransferase | fa11coa + 1-isoheptadecanoyl-sn-glycerol 3-phosphate → CoA + H+ + 1,2-diisoheptadecanoyl-sn-glycerol 3-phosphate | cytosol | 2.3.1.51 | THIVI_RS13740 and THIVI_RS15950 and THIVI_RS18275 | -
rxn10253_c0: isoheptadecanoyl-Diacylglycerol kinase | ATP + 1,2-Diisoheptadecanoyl-sn-glycerol ⇌ ADP + 1,2-diisoheptadecanoyl-sn-glycerol 3-phosphate | cytosol | 2.7.1.107 | THIVI_RS08920 | -
rxn10220_c0: isoheptadecanoyl-phosphatidate cytidylyltransferase | CTP + 1,2-diisoheptadecanoyl-sn-glycerol 3-phosphate ⇌ PPi + H+ + CDP-1,2-diisoheptadecanoylglycerol | cytosol | 2.7.7.41 | THIVI_RS13365 and THIVI_RS15955 | -
rxn10226_c0: isoheptadecanoyl-CDPdiacylglycerol-serine O-phosphatidyltransferase | L-Serine + CDP-1,2-diisoheptadecanoylglycerol → CMP + 2 H+ + Diisoheptadecanoylphosphatidylserine | cytosol | 2.7.8.8 | THIVI_RS05475 | -
rxn10232_c0: isoheptadecanoyl-phosphatidylserine decarboxylase | 2 H+ + Diisoheptadecanoylphosphatidylserine ⇌ CO2 + Diisoheptadecanoylphosphatidylethanolamine | cytosol | 4.1.1.65 | THIVI_RS06435 | -
rxn10259_c0: isoheptadecanoyl-CDPdiacylglycerol:sn-glycerol-3-phosphate 3-phosphatidyltransferase | Glycerol-3-phosphate + CDP-1,2-diisoheptadecanoylglycerol ⇌ CMP + Diisoheptadecanoylphosphatidylglycerophosphate | cytosol | 2.7.8.5 | THIVI_RS21105 and THIVI_RS15945 | -
rxn10265_c0: isoheptadecanoyl-Phosphatidylglycerophosphate phosphohydrolase | H2O + Diisoheptadecanoylphosphatidylglycerophosphate → Phosphate + H+ + Diisoheptadecanoylphosphatidylglycerol | cytosol | 3.1.3.27 | THIVI_RS18265 | -
rxn05383_c0: 3-methylbutanoyl-CoA:[acyl-carrier-protein] transferase | Isovaleryl-CoA + ACP ⇌ CoA + H+ + isovaleryl-ACP | cytosol | 2.3.1.0 | THIVI_RS00105 | -
rxn05384_c0: 3-methylbutanoyl-ACP:malonyl-[acyl-carrier-protein] C-acyltransferase (decarboxylating) | Malonyl-acyl-carrierprotein- + isovaleryl-ACP → CO2 + ACP + 5-methyl-3-oxo-hexanoyl-ACP | cytosol | 2.3.1.0 | THIVI_RS00120 and THIVI_RS00100 | -
rxn05385_c0: 5-methyl-3-oxo-hexanoyl-ACP:NADP+ oxidoreductase | NADPH + H+ + 5-methyl-3-oxo-hexanoyl-ACP ⇌ NADP + 5-methyl-3-hydroxy-hexanoyl-ACP | cytosol | 1.1.1.0 | THIVI_RS14705 and THIVI_RS00110 | -
rxn05386_c0: 5-methyl-3-hydroxy-hexanoyl-ACP hydro-lyase | 5-methyl-3-hydroxy-hexanoyl-ACP → H2O + 5-methyl-trans-hex-2-enoyl-ACP | cytosol | 4.2.1.0 | - | -
rxn05439_c0: 5-methyl-trans-hex-2-enoyl-ACP:NAD+ oxidoreductase (A-specific) | NADH + H+ + 5-methyl-trans-hex-2-enoyl-ACP → NAD + 5-methyl-hexanoyl-ACP | cytosol | 1.3.1.0 | THIVI_RS04400 and THIVI_RS04765 | -
rxn05388_c0: 5-methyl-hexanoyl-ACP:malonyl-[acyl-carrier-protein] C-acyltransferase (decarboxylating) | Malonyl-acyl-carrierprotein- + 5-methyl-hexanoyl-ACP → CO2 + ACP + 7-methyl-3-oxo-octanoyl-ACP | cytosol | 2.3.1.0 | THIVI_RS00120 and THIVI_RS00100 | -
rxn05389_c0: 7-methyl-3-oxo-octanoyl-ACP:NADP+ oxidoreductase | NADPH + H+ + 7-methyl-3-oxo-octanoyl-ACP ⇌ NADP + 7-methyl-3-hydroxy-octanoyl-ACP | cytosol | 1.1.1.0 | THIVI_RS14705 and THIVI_RS00110 | -
rxn05390_c0: 7-methyl-3-hydroxy-octanoyl-ACP hydro-lyase | 7-methyl-3-hydroxy-octanoyl-ACP → H2O + 7-methyl-trans-oct-2-enoyl-ACP | cytosol | 4.2.1.0 | - | -
rxn05440_c0: 7-methyl-trans-oct-2-enoyl-ACP:NAD+ oxidoreductase (A-specific) | NADH + H+ + 7-methyl-trans-oct-2-enoyl-ACP → NAD + 7-methyl-octanoyl-ACP | cytosol | 1.3.1.0 | THIVI_RS04400 and THIVI_RS04765 | -
rxn05392_c0: 7-methyl-octanoyl-ACP:malonyl-[acyl-carrier-protein] C-acyltransferase (decarboxylating) | Malonyl-acyl-carrierprotein- + 7-methyl-octanoyl-ACP → CO2 + ACP + 9-methyl-3-oxo-decanoyl-ACP | cytosol | 2.3.1.0 | THIVI_RS00120 and THIVI_RS00100 | -
rxn05393_c0: 9-methyl-3-oxo-decanoyl-ACP:NADP+ oxidoreductase | NADPH + H+ + 9-methyl-3-oxo-decanoyl-ACP ⇌ NADP + 9-methyl-3-hydroxy-decanoyl-ACP | cytosol | 1.1.1.0 | THIVI_RS00110 and THIVI_RS14705 | -
rxn05394_c0: 9-methyl-3-hydroxy-decanoyl-ACP hydro-lyase | 9-methyl-3-hydroxy-decanoyl-ACP → H2O + 9-methyl-trans-dec-2-enoyl-ACP | cytosol | 4.2.1.0 | - | -
rxn05441_c0: 9-methyl-trans-dec-2-enoyl-ACP:NAD+ oxidoreductase (A-specific) | NADH + H+ + 9-methyl-trans-dec-2-enoyl-ACP → NAD + 9-methyl-decanoyl-ACP | cytosol | 1.3.1.0 | THIVI_RS04400 and THIVI_RS04765 | -
rxn05396_c0: 9-methyl-decanoyl-ACP:malonyl-[acyl-carrier-protein] C-acyltransferase (decarboxylating) | Malonyl-acyl-carrierprotein- + 9-methyl-decanoyl-ACP → CO2 + ACP + 11-methyl-3-oxo-dodecanoyl-ACP | cytosol | 2.3.1.0 | THIVI_RS00120 and THIVI_RS00100 | -
rxn05397_c0: 11-methyl-3-oxo-dodecanoyl-ACP:NADP+ oxidoreductase | NADPH + H+ + 11-methyl-3-oxo-dodecanoyl-ACP ⇌ NADP + 11-methyl-3-hydroxy-dodecanoyl-ACP | cytosol | 1.1.1.0 | THIVI_RS00110 and THIVI_RS14705 | -
rxn05398_c0: 11-methyl-3-hydroxy-dodecanoyl-ACP hydro-lyase | 11-methyl-3-hydroxy-dodecanoyl-ACP → H2O + 11-methyl-trans-dodec-2-enoyl-ACP | cytosol | 4.2.1.0 | - | -
rxn05442_c0: 11-methyl-trans-dodec-2-enoyl-ACP:NAD+ oxidoreductase (A-specific) | NADH + H+ + 11-methyl-trans-dodec-2-enoyl-ACP → NAD + 11-methyl-dodecanoyl-ACP | cytosol | 1.3.1.0 | THIVI_RS04400 and THIVI_RS04765 | -
rxn05400_c0: 11-methyl-dodecanoyl-ACP:malonyl-[acyl-carrier-protein] C-acyltransferase (decarboxylating) | Malonyl-acyl-carrierprotein- + 11-methyl-dodecanoyl-ACP → CO2 + ACP + 13-methyl-3-oxo-tetra-decanoyl-ACP | cytosol | 2.3.1.0 | THIVI_RS00120 and THIVI_RS00100 | -